Methionine and cysteine metabolism in Clostridium botulinum C str Eklund
Subsystem of AGORA2 Clostridium botulinum C str Eklund, a genome-scale metabolic model of Clostridium botulinum C str Eklund, version 2.01. It holds 17 reactions and 16 genes.

reaction | equation | compartment | EC | gene rule | PMID
AHSERL2: O-acetylhomoserine (thiol)-lyase | O-Acetyl-L-homoserine + Hydrogen sulfide → Acetate + H+ + L-homocysteine | cytosol | 2.5.1.49 | CBC_RS01790 | -
AHSERL3: O-Acetyl-L-homoserine acetate-lyase | O-Acetyl-L-homoserine + Reduced thioredoxin + thiosulfate(2-) ⇌ Acetate + H+ + L-homocysteine + Sulfite + Oxidized thioredoxin | cytosol | 2.5.1.49 | CBC_RS01790 | -
CYSS3r: cysteine synthase (Thiosulfate) | O-Acetyl-L-serine + Reduced thioredoxin + thiosulfate(2-) ⇌ Acetate + L-cysteine + H+ + Sulfite + Oxidized thioredoxin | cytosol | 2.5.1.47 | CBC_RS02610 | -
HMR_6515: 3-Mercaptopyruvate:Cyanide Sulfurtransferase | 3-mercaptopyruvate + Sulfite → Pyruvate + thiosulfate(2-) | cytosol | 2.8.1.2 | CBC_RS00440 | -
AHC: Adenosylhomocysteinase | S-Adenosyl-L-homocysteine + H2O ⇌ Adenosine + L-homocysteine | cytosol | 3.3.1.1 | WP_003365589.1 | -
METSr: 5-MethyltetrahydrofolateL-homocysteine S-methyltransferase | 5-Methyltetrahydrofolate + L-homocysteine ⇌ H+ + L-methionine + 5,6,7,8-Tetrahydrofolate | cytosol | 2.1.1.13 | CBC_RS04890 | -
METAT: Methionine Adenosyltransferase | ATP + H2O + L-methionine → S-Adenosyl-L-methionine + phosphate + Diphosphate | cytosol | 2.5.1.6 | CBC_RS02900 | -
AMETDNAMT: S-Adenosyl-L-methionine DNA cytosine-5--methyltransferase | S-Adenosyl-L-methionine + DNA cytosine → S-Adenosyl-L-homocysteine + DNA 5-methylcytosine + H+ | cytosol | - | CBC_RS00710 | -
AHCYSNS_r: S-adenosylhomocysteine nucleosidase reversible | S-Adenosyl-L-homocysteine + H2O ⇌ Adenine + S-Ribosyl-L-homocysteine | cytosol | 3.2.2.9 | CBC_RS04050 and CBC_RS04050 | -
AMTH3A3CPT: S-adenosyl-L-methionine:S-adenosyl-L-methionine 3-amino-3-carboxypropyltransferase | 3 S-Adenosyl-L-methionine ⇌ 3 5-Methylthioadenosine + 4 H+ + Nicotianamine | cytosol | - | CBC_RS02610 | -
HSST: homoserine O-succinyltransferase | L-homoserine + Succinyl-CoA → CoA + O-Succinyl-L-homoserine | cytosol | 2.3.1.46 | WP_003364015.1 or CBC_RS01785 | -
SHSL2: O-succinylhomoserine lyase (H2S), irreversible | Hydrogen sulfide + O-Succinyl-L-homoserine → H+ + L-homocysteine + Succinate | cytosol | 4.2.99.9 | CBC_RS01790 | -
MCLOR: 3-Mercaptolactate:NAD+ Oxidoreductase | 3-Mercaptolactate + NAD+ ⇌ H+ + 3-mercaptopyruvate + NADH | cytosol | 1.1.1.27 | WP_003365191.1 or CBC_RS05720 | -
MCPST: 3-Mercaptopyruvate Sulfurtransferase | hydrogen cyanide + 3-mercaptopyruvate → H+ + Pyruvate + thiocyanate | cytosol | 2.8.1.2 | CBC_RS00440 | -
SERATi: Serine acetyltransferase (EC 2.3.1.30) | Acetyl-CoA + L-serine → O-Acetyl-L-serine + CoA | cytosol | 2.3.1.30 | CBC_RS00855 or WP_003367043.1 | -
CYSS: cysteine synthase | O-Acetyl-L-serine + Hydrogen sulfide → Acetate + L-cysteine + H+ | cytosol | 2.5.1.47 | CBC_RS02610 | -
r0060: L-Serine Ammonia-Lyase Ec:4.3.1.17 | L-serine → Ammonium + Pyruvate | cytosol | 4.3.1.17 | CBC_RS01555 and CBC_RS01560 | -